Metabolism of Other Amino Acids:Glutathione metabolism in an organism or community that the file does not name
Subsystem of iCY1106 (ModelSEED/ModelSEEDDatabase), a genome-scale metabolic model of an organism or community that the file does not name. It holds 8 reactions and 11 genes.

reaction | equation | compartment | EC | gene rule | PMID
5-oxoprolinase (ATP-hydrolysing) | adenosine 5'-triphosphate + 2 water + 5-oxo-l-proline → adenosine 5'-diphosphate + orthophosphate + l-glutamate | cytoplasm | 3.5.2.9 | MA-184-467 | -
Glutamate-cysteine ligase | adenosine 5'-triphosphate + l-glutamate + l-cysteine → adenosine 5'-diphosphate + orthophosphate + gamma-l-glutamyl-l-cysteine | cytoplasm | 6.3.2.2 | MA-139-158 | -
Glutathione synthase | glycine + adenosine 5'-triphosphate + gamma-l-glutamyl-l-cysteine → orthophosphate + adenosine 5'-diphosphate + glutathione | extracellular | 6.3.2.3 | MA-334-160 | -
glutathione transferase | glutathione + Organic halide → Hydrogen halide + R-S-Glutathione | extracellular | 2.5.1.18 | MA-184-358 | -
glutathione transferase | glutathione + Organic halide → Hydrogen halide + R-S-Glutathione | mitochondrion | 2.5.1.18 | (MA-189-470) or (MA-190-4) | -
glutathione transferase | glutathione + Organic halide → Hydrogen halide + R-S-Glutathione | cytoplasm | 2.5.1.18 | (MA-213-105) or (MA-334-391) or (MA-184-358) | -
glutathione-disulfide reductase | H+ + NADPH + oxidized glutathione;glutathione disulfide → nicotinamide adenine dinucleotide phosphate + 2 glutathione | cytoplasm | 1.8.1.7 | MA-067-65 | -
glutathione:hydrogen-peroxide oxidoreductase;Glutathione peroxidase | hydrogen peroxide + 2 glutathione → 2 water + oxidized glutathione;glutathione disulfide | cytoplasm | 1.11.1.9 | (MA-120-42) or (MA-120-363) | -